Cardiolipin Biosynthesis CL(16:0/i-16:0/i-18:0/i-20:0) (SMP0208692)

Organism: Homo sapiens
Category: Metabolic

Summary
Cardiolipin (CL) is an important component of the inner mitochondrial membrane where it constitutes about 20% of the total lipid composition. It is essential for the optimal function of numerous enzymes that are involved in mitochondrial energy metabolism (Wikipedia). Cardiolipin biosynthesis occurs mainly in the mitochondria, but there also exists an alternative synthesis route for CDP-diacylglycerol that takes place in the endoplasmic reticulum. This second route may supplement this pathway. All membrane-localized enzymes are coloured dark green in the image. First, dihydroxyacetone phosphate (or glycerone phosphate) from glycolysis is used by the cytosolic enzyme glycerol-3-phosphate dehydrogenase [NAD(+)] to synthesize sn-glycerol 3-phosphate. Second, the mitochondrial outer membrane enzyme glycerol-3-phosphate acyltransferase esterifies an acyl-group to the sn-1 position of sn-glycerol 3-phosphate to form 1-acyl-sn-glycerol 3-phosphate (lysophosphatidic acid or LPA). Third, the enzyme 1-acyl-sn-glycerol-3-phosphate acyltransferase converts LPA into phosphatidic acid (PA or 1,2-diacyl-sn-glycerol 3-phosphate) by esterifying an acyl-group to the sn-2 position of the glycerol backbone. PA is then transferred to the inner mitochondrial membrane to continue cardiolipin synthesis. Fourth, magnesium-dependent phosphatidate cytidylyltransferase catalyzes the conversion of PA into CDP-diacylglycerol. Fifth, CDP-diacylglycerol--glycerol-3-phosphate 3-phosphatidyltransferase synthesizes phosphatidylglycerophosphate (PGP). Sixth, phosphatidylglycerophosphatase and protein-tyrosine phosphatase dephosphorylates PGP to form phosphatidylglycerol (PG). Last, cardiolipin synthase catalyzes the synthesis of cardiolipin by transferring a phosphatidyl group from a second CDP-diacylglycerol to PG. It requires a divalent metal cation cofactor.

Proteins
Glycerol-3-phosphate dehydrogenase [NAD(+)], cytoplasmic (GPD1, P21695); 1-Acyl-sn-glycerol-3-phosphate acyltransferase epsilon (AGPAT5, Q9NUQ2); Phosphatidate cytidylyltransferase 2 (CDS2, O95674); CDP-diacylglycerol--glycerol-3-phosphate 3-phosphatidyltransferase, mitochondrial (PGS1, Q32NB8); Phosphatidylglycerophosphatase and protein-tyrosine phosphatase 1 (PTPMT1, Q8WUK0); Cardiolipin synthase (CRLS1, Q9UJA2); Glycerol-3-phosphate acyltransferase

Genes in the diagram
GPAM

Metabolites
CDP-DG(i-18:0/i-20:0); Coenzyme A; Cytidine monophosphate; Cytidine triphosphate; Dihydroxyacetone phosphate; Glycerol 3-phosphate; Hydrogen Ion; Isohexadecanoyl-CoA; LysoPA(16:0/0:0); NAD; NADH; PG(16:0/16:0); Phosphate; Pyrophosphate; Water

Reactions among these elements
1. Dihydroxyacetone phosphate + NADH => Glycerol 3-phosphate + NAD; catalyst: Glycerol-3-phosphate dehydrogenase [NAD(+)], cytoplasmic (GPD1)

References
PMID 16678169, PMID 21173190, PMID 22409430, PMID 16460752, PMID 24549054, PMID 7772607, PMID 14702039, PMID 17974005